# Pentose phosphate pathway - Klebsiella sp. MPUS7
KEGG pathway klp00030
Organism: Klebsiella sp. MPUS7 (Prokaryotes > Bacteria > Enterobacteria > Klebsiella)
Projected from a reference pathway through KEGG orthologs, so not all of it need apply to this organism.
Only part of this genome's gene assignments is listed here.
Class: Metabolism > Carbohydrate metabolism

The pentose phosphate pathway is a process of glucose turnover that produces NADPH as reducing equivalents and pentoses as essential parts of nucleotides. There are two different phases in the pathway. One is irreversible oxidative phase in which glucose-6P is converted to ribulose-5P by oxidative decarboxylation, and NADPH is generated. The other is reversible non-oxidative phase in which phosphorylated sugars are interconverted to generate xylulose-5P, ribulose-5P, and ribose-5P. Phosphoribosyl pyrophosphate (PRPP) formed from ribose-5P is an activated compound used in the biosynthesis of histidine and purine/pyrimidine nucleotides. This pathway map also shows the Entner-Doudoroff pathway where 6-P-gluconate is dehydrated and then cleaved into pyruvate and glyceraldehyde-3P.

## Pentose phosphate pathway, non-oxidative phase, fructose-6P => ribose-5P (module M00007, complete in this genome)
Step 1: D-Fructose 6-phosphate + D-Glyceraldehyde 3-phosphate <=> D-Erythrose 4-phosphate + D-Xylulose 5-phosphate (R01067, EC 2.2.1.1). Catalysed by transketolase: GUC22_07380, GUC22_17550.
Step 2: D-Erythrose 4-phosphate + D-Fructose 6-phosphate <=> Sedoheptulose 7-phosphate + D-Glyceraldehyde 3-phosphate. Sedoheptulose 7-phosphate + D-Glyceraldehyde 3-phosphate <=> D-Erythrose 4-phosphate + D-Fructose 6-phosphate (R08575, EC 2.2.1.2). Catalysed by transaldolase: tal (GUC22_11095), tal (GUC22_23045).
Step 3: Sedoheptulose 7-phosphate + D-Glyceraldehyde 3-phosphate <=> D-Ribose 5-phosphate + D-Xylulose 5-phosphate (R01641, EC 2.2.1.1). Catalysed by transketolase: GUC22_07380, GUC22_17550.
Step 4: D-Xylulose 5-phosphate <=> D-Ribulose 5-phosphate. Reaction R01529.
Step 5: D-Ribulose 5-phosphate <=> D-Ribose 5-phosphate. D-Ribose 5-phosphate <=> D-Ribulose 5-phosphate (R01056, EC 5.3.1.6). Catalysed by ribose 5-phosphate isomerase A: rpiA (GUC22_03920); ribose 5-phosphate isomerase B: rpiB (GUC22_25095).

## Entner-Doudoroff pathway, glucose-6P => glyceraldehyde-3P + pyruvate (module M00008, complete in this genome)
Step 1: beta-D-Glucose 6-phosphate => D-Glucono-1,5-lactone 6-phosphate. beta-D-Glucose 6-phosphate + NADP+ <=> D-Glucono-1,5-lactone 6-phosphate + NADPH + H+ (R02736, EC 1.1.1.363, 1.1.1.49). Catalysed by glucose-6-phosphate 1-dehydrogenase: zwf (GUC22_09795).
Step 2: D-Glucono-1,5-lactone 6-phosphate => 6-Phospho-D-gluconate. Reaction R02035.
Step 3: 6-Phospho-D-gluconate => 2-Dehydro-3-deoxy-6-phospho-D-gluconate. 6-Phospho-D-gluconate <=> 2-Dehydro-3-deoxy-6-phospho-D-gluconate + H2O (R02036, EC 4.2.1.12). Catalysed by phosphogluconate dehydratase: edd (GUC22_09800).
Step 4: 2-Dehydro-3-deoxy-6-phospho-D-gluconate <=> D-Glyceraldehyde 3-phosphate + Pyruvate (R05605, EC 4.1.2.14). Catalysed by 2-dehydro-3-deoxyphosphogluconate aldolase / (4S)-4-hydroxy-2-oxoglutarate aldolase: eda (GUC22_09805).

## Pentose phosphate pathway (Pentose phosphate cycle) (module M00004, partly present)
Step 1: beta-D-Glucose 6-phosphate => D-Glucono-1,5-lactone 6-phosphate. Reaction R02736 (zwf), as in step 1 of module M00008. Alternatively: beta-D-Glucose 6-phosphate + NAD+ <=> D-Glucono-1,5-lactone 6-phosphate + NADH + H+ (R10907, EC 1.1.1.363). Catalysed by glucose-6-phosphate 1-dehydrogenase: zwf.
Step 2: D-Glucono-1,5-lactone 6-phosphate => 6-Phospho-D-gluconate. Reaction R02035.
Step 3: 6-Phospho-D-gluconate => D-Ribulose 5-phosphate. 6-Phospho-D-gluconate + NADP+ <=> D-Ribulose 5-phosphate + CO2 + NADPH + H+ (R01528, EC 1.1.1.44). Catalysed by 6-phosphogluconate dehydrogenase: gndA (GUC22_08600). Alternatively: 6-Phospho-D-gluconate + NAD+ <=> D-Ribulose 5-phosphate + CO2 + NADH + H+ (R10221, EC 1.1.1.343). Catalysed by 6-phosphogluconate dehydrogenase: gndA.
Step 4: D-Ribulose 5-phosphate <=> D-Xylulose 5-phosphate. Reaction R01529.
Step 5: From the product of step 3: D-Ribulose 5-phosphate <=> D-Ribose 5-phosphate. Reaction R01056 (rpiA, rpiB), as in step 5 of module M00007.
Step 6: D-Ribose 5-phosphate + D-Xylulose 5-phosphate <=> Sedoheptulose 7-phosphate + D-Glyceraldehyde 3-phosphate. Reaction R01641 (GUC22_07380, GUC22_17550), as in step 3 of module M00007.
Step 7: Sedoheptulose 7-phosphate + D-Glyceraldehyde 3-phosphate <=> D-Erythrose 4-phosphate + D-Fructose 6-phosphate. Reaction R08575 (tal), as in step 2 of module M00007.
Step 8: D-Erythrose 4-phosphate + D-Xylulose 5-phosphate <=> D-Fructose 6-phosphate + D-Glyceraldehyde 3-phosphate. Reaction R01067 (GUC22_07380, GUC22_17550), as in step 1 of module M00007.
Step 9: D-Fructose 6-phosphate <=> alpha-D-Glucose 6-phosphate. Reaction R13199.
Step 10: alpha-D-Glucose 6-phosphate <=> beta-D-Glucose 6-phosphate. Reaction R02739.

## Further reactions
  D-Fructose 6-phosphate => D-Fructose 1,6-bisphosphate. ATP + D-Fructose 6-phosphate <=> ADP + D-Fructose 1,6-bisphosphate (R00756, EC 2.7.1.11). Catalysed by 6-phosphofructokinase 1: pfkA (GUC22_26475), GUC22_26715; 6-phosphofructokinase 2: pfkB (GUC22_10700).
  D-Fructose 1,6-bisphosphate <=> D-Glyceraldehyde 3-phosphate. D-Fructose 1,6-bisphosphate <=> Glycerone phosphate + D-Glyceraldehyde 3-phosphate (R01068, EC 4.1.2.13). Catalysed by fructose-bisphosphate aldolase, class I: fbaB (GUC22_08235).
  D-Ribose 5-phosphate <=> 5-Phospho-alpha-D-ribose 1-diphosphate. ATP + D-Ribose 5-phosphate <=> AMP + 5-Phospho-alpha-D-ribose 1-diphosphate (R01049, EC 2.7.6.1). Catalysed by ribose-phosphate pyrophosphokinase: prs (GUC22_01985), prs (GUC22_10425).
  D-Fructose 1,6-bisphosphate => D-Fructose 6-phosphate. D-Fructose 1,6-bisphosphate + H2O <=> D-Fructose 6-phosphate + Orthophosphate (R00762, EC 3.1.3.11). Catalysed by fructose-1,6-bisphosphatase II: glpX (GUC22_00545).
  D-Gluconic acid => 6-Phospho-D-gluconate. ATP + D-Gluconic acid <=> ADP + 6-Phospho-D-gluconate (R01737, EC 2.7.1.12). Catalysed by gluconokinase: gntK (GUC22_01715).
  D-Gluconic acid <=> 2-Keto-D-gluconic acid. D-Gluconic acid + NADP+ <=> 2-Keto-D-gluconic acid + NADPH + H+ (R01739, EC 1.1.1.215). Catalysed by glyoxylate/hydroxypyruvate/2-ketogluconate reductase: ghrB (GUC22_01020).
  D-Ribose <=> D-Ribose 5-phosphate. ATP + D-Ribose <=> ADP + D-Ribose 5-phosphate (R01051, EC 2.7.1.15). Catalysed by ribokinase: GUC22_26665.
  alpha-D-Ribose 1-phosphate <=> D-Ribose 5-phosphate (R01057, EC 5.4.2.7). Catalysed by phosphopentomutase: deoB (GUC22_23175).
  2-Deoxy-D-ribose 1-phosphate <=> 2-Deoxy-D-ribose 5-phosphate (R02749, EC 5.4.2.7). Catalysed by phosphopentomutase: deoB.
  2-Deoxy-D-ribose 5-phosphate <=> D-Glyceraldehyde 3-phosphate. 2-Deoxy-D-ribose 5-phosphate <=> D-Glyceraldehyde 3-phosphate + Acetaldehyde (R01066, EC 4.1.2.4). Catalysed by deoxyribose-phosphate aldolase: deoC (GUC22_04185), deoC (GUC22_23185).
  Deoxyribose <=> 2-Deoxy-D-ribose 5-phosphate. 2-Deoxy-D-ribose 5-phosphate + ADP <=> Deoxyribose + ATP (R02750, EC 2.7.1.15). Catalysed by ribokinase: GUC22_26665.
  D-Ribose 1,5-bisphosphate => 5-Phospho-alpha-D-ribose 1-diphosphate. D-Ribose 1,5-bisphosphate + ATP <=> 5-Phospho-alpha-D-ribose 1-diphosphate + ADP (R06836, EC 2.7.4.23). Catalysed by ribose 1,5-bisphosphokinase: phnN (GUC22_25080).

## Modules complete in this genome
  PRPP biosynthesis, ribose-5P => PRPP (M00005)
  Pentose phosphate pathway, non-oxidative phase, fructose-6P => ribose-5P (M00007)
  Entner-Doudoroff pathway, glucose-6P => glyceraldehyde-3P + pyruvate (M00008)
